One subsystem of Achromobacter xylosoxidans GCA_034424905.1 (cristalzucsd/Achromobacter_xylosoxidans), a genome-scale metabolic model of Achromobacter xylosoxidans: 14 reactions and 18 genes.
The model file names no subsystems; reactions are grouped by the subsystem or pathway that their identifiers have in BiGG, VMH, KEGG or MetaCyc, so a group may be only a fragment of its pathway.

- Alpha-D-Ribose 5-phosphate + ATP <=> H+ + 5-Phospho-alpha-D-ribose 1-diphosphate + AMP in the cytoplasm. Phosphoribosylpyrophosphate synthetase (EC 2.7.6.1), encoded by G_MDZ5626052__46__1 [MDZ5626052.1]. MetaNetX MNXR103215.
- ATP + 5-Phospho-alpha-D-ribose 1-diphosphate => 1-(5-Phosphoribosyl)-ATP + Diphosphate in the cytoplasm. ATP phosphoribosyltransferase (EC 2.4.2.17), encoded by G_MDZ5627161__46__1 [MDZ5627161.1] and G_MDZ5625616__46__1 [MDZ5625616.1]. Rhea 18476, 18475; KEGG R01071; MetaNetX MNXR96132.
- 1-(5-Phosphoribosyl)-ATP + H2O => 1-(5-Phosphoribosyl)-AMP + H+ + Diphosphate in the cytoplasm. Phosphoribosyl-ATP pyrophosphatase (EC 3.6.1.31), encoded by G_MDZ5627169__46__1 [MDZ5627169.1]. Rhea 22829, 22828; KEGG R04035; MetaNetX MNXR103155.
- 1-(5-Phosphoribosyl)-AMP + H2O => 1-(5-Phosphoribosyl)-5-[(5-phosphoribosylamino)methylideneamino]imidazole-4-carboxamide in the cytoplasm. Phosphoribosyl-AMP cyclohydrolase (EC 3.5.4.19), encoded by G_MDZ5627168__46__1 [MDZ5627168.1]. Rhea 20049, 20050; KEGG R04037; MetaNetX MNXR103154.
- 1-(5-Phosphoribosyl)-5-[(5-phosphoribosylamino)methylideneamino]imidazole-4-carboxamide <=> 5-[(5-phospho-1-deoxyribulos-1-ylamino)methylideneamino]-1-(5-phosphoribosyl)imidazole-4-carboxamide in the cytoplasm. 1-(5-phosphoribosyl)-5-[(5-phosphoribosylamino)methylideneamino)imidazole-4-carboxamide isomerase (EC 5.3.1.16), encoded by G_MDZ5627166__46__1 [MDZ5627166.1]. Rhea 15471, 15472; KEGG R04640; MetaNetX MNXR103169.
- L-Glutamine + 5-[(5-phospho-1-deoxyribulos-1-ylamino)methylideneamino]-1-(5-phosphoribosyl)imidazole-4-carboxamide => H+ + 5-Amino-1-(5-Phospho-D-ribosyl)imidazole-4-carboxamide + D-erythro-1-(Imidazol-4-yl)glycerol 3-phosphate + L-Glutamate in the cytoplasm. Imidazole-glycerol-3-phosphate synthase (EC 4.1.3.-, 2.4.2.-), encoded by G_MDZ5627165__46__1 [MDZ5627165.1] and G_MDZ5627167__46__1 [MDZ5627167.1]. Rhea 24796, 24794; KEGG R04558; MetaNetX MNXR100811.
- D-erythro-1-(Imidazol-4-yl)glycerol 3-phosphate => 3-(Imidazol-4-yl)-2-oxopropyl phosphate + H2O in the cytoplasm. Imidazoleglycerol-phosphate dehydratase (EC 4.2.1.19), encoded by G_MDZ5627164__46__1 [MDZ5627164.1]. Rhea 11041, 11043; KEGG R03457; MetaNetX MNXR100813.
- L-Glutamate + 3-(Imidazol-4-yl)-2-oxopropyl phosphate => 2-Oxoglutarate + L-Histidinol phosphate in the cytoplasm. Histidinol-phosphate transaminase (EC 2.6.1.9), encoded by G_MDZ5627163__46__1 [MDZ5627163.1] or G_MDZ5625611__46__1 [MDZ5625611.1]. Rhea 23747, 23745; KEGG R03243; MetaNetX MNXR95852.
- L-Histidinol phosphate + H2O => Phosphate + L-Histidinol in the cytoplasm. Histidinol-phosphatase (EC 3.1.3.15), encoded by G_MDZ5623787__46__1 [MDZ5623787.1] or G_MDZ5627177__46__1 [MDZ5627177.1]. Rhea 14466, 14467; KEGG R03013; MetaNetX MNXR100642.
- 2 NAD+ + H2O + L-Histidinol => 3 H+ + L-Histidine + 2 NADH in the cytoplasm. Histidinol dehydrogenase (EC 1.1.1.23), encoded by G_MDZ5627162__46__1 [MDZ5627162.1]. Rhea 20641, 20642; KEGG R01158; MetaNetX MNXR100587.
- L-Histidine => Ammonium + Urocanate in the cytoplasm. Histidase r (EC 4.3.1.3), encoded by G_MDZ5625957__46__1 [MDZ5625957.1].
- H2O + Urocanate => 4-Imidazolone-5-propanoate in the cytoplasm. Urocanase (EC 4.2.1.49), encoded by G_MDZ5625955__46__1 [MDZ5625955.1].
- H2O + 4-Imidazolone-5-propanoate => N-Formimino-L-glutamate in the cytoplasm. 4 Imidazolone 5 propanoate propionase, encoded by G_MDZ5625958__46__1 [MDZ5625958.1].
- H2O + N-Formimino-L-glutamate => L-Glutamate + Formamide in the cytoplasm. N Formimino L glutamate formiminohydrolase, encoded by G_MDZ5629170__46__1 [MDZ5629170.1].

Subsystem: Histidine metabolism